One subsystem of AGORA2 Campylobacter jejuni subsp jejuni 51037, a genome-scale metabolic model of Campylobacter jejuni subsp jejuni 51037, version 2.01: 14 reactions and 13 genes.

1. ATP phosphoribosyltransferase, EC 2.4.2.17
   ATP + 5-Phospho-alpha-D-ribose 1-diphosphate -> Diphosphate + 1-(5-Phosphoribosyl)-ATP  (cytosol)
   Genes: 889227.3.844_1.peg

2. phosphoribosyl-ATP pyrophosphatase, EC 3.6.1.31
   H2O + 1-(5-Phosphoribosyl)-ATP -> H+ + Diphosphate + 1-(5-Phosphoribosyl)-AMP  (cytosol)
   Genes: 889227.3.851_5_4.peg

3. phosphoribosyl-AMP cyclohydrolase, EC 3.5.4.19
   H2O + 1-(5-Phosphoribosyl)-AMP -> 1-(5-Phosphoribosyl)-5-[(5-phosphoribosylamino)methylideneamino]imidazole-4-carboxamide  (cytosol)
   Genes: 889227.3.851_5_4.peg

4. 1-(5-phosphoribosyl)-5-[(5-phosphoribosylamino)methylideneamino)imidazole-4-carboxamide isomerase, EC 5.3.1.16
   1-(5-Phosphoribosyl)-5-[(5-phosphoribosylamino)methylideneamino]imidazole-4-carboxamide <-> 5-[(5-phospho-1-deoxyribulos-1-ylamino)methylideneamino]-1-(5-phosphoribosyl)imidazole-4-carboxamide  (cytosol)
   Genes: 889227.3.848_6.peg

5. Imidazole-glycerol-3-phosphate synthase, EC 2.4.2.-
   L-glutamine + 5-[(5-phospho-1-deoxyribulos-1-ylamino)methylideneamino]-1-(5-phosphoribosyl)imidazole-4-carboxamide -> 5-Amino-1-(5-Phospho-D-ribosyl)imidazole-4-carboxamide + D-erythro-1-(Imidazol-4-yl)glycerol 3-phosphate + L-glutamate + H+  (cytosol)
   Genes: 889227.3.1734_7.peg or 889227.3.847_7.peg

6. imidazoleglycerol-phosphate dehydratase, EC 4.2.1.19
   D-erythro-1-(Imidazol-4-yl)glycerol 3-phosphate -> H2O + 3-(Imidazol-4-yl)-2-oxopropyl phosphate  (cytosol)
   Genes: 889227.3.846_11_8.peg

7. Histidinol-phosphate aminotransferase (EC 2.6.1.9)
   2-Oxoglutarate + L-Histidinol phosphate <-> L-glutamate + 3-(Imidazol-4-yl)-2-oxopropyl phosphate  (cytosol)
   Genes: 889227.3.1083_9.peg

8. formimidoylglutamase, EC 3.5.3.8
   N-Formimidoyl-L-glutamate + H2O + H+ -> Formamide + L-glutamate  (cytosol)
   Genes: CJE28_RS07705

9. histidinol-phosphatase, EC 3.1.3.15
   H2O + L-Histidinol phosphate -> L-Histidinol + phosphate  (cytosol)
   Genes: 889227.3.846_11_8.peg

10. histidinol dehydrogenase, EC 1.1.1.23
   H2O + L-Histidinol + 2 NAD+ -> 3 H+ + L-histidine + 2 NADH  (cytosol)
   Genes: 889227.3.845_15.peg

11. L-histidinol:NAD+ oxidoreductase
   L-Histidinol + NAD+ <-> H+ + L-Histidinal + NADH  (cytosol)
   Genes: (CJE28_RS05040 or WP_002867578.1) or (CJE28_RS05040 or WP_002867578.1)

12. L-histidinal:NAD+ oxidoreductase
   H2O + L-Histidinal + NAD+ -> 2 H+ + L-histidine + NADH  (cytosol)
   Genes: (WP_002867578.1 or CJE28_RS05040) or (CJE28_RS05040 or WP_002867578.1)

13. iad[c] amidohydrolase, EC 3.5.1.4
   H2O + Indole-3-acetamide -> indole-3-acetate + Ammonium  (cytosol)
   Genes: CJE28_RS07675

14. N-Formyl-L-aspartate amidohydrolase
   H2O + N-Formyl-L-aspartate <-> L-aspartate + Formate  (cytosol)
   Genes: CJE28_RS04330

Genes: 889227.3.844_1.peg, CJE28_RS07705, 889227.3.845_15.peg, CJE28_RS05040, WP_002867578.1, 889227.3.846_11_8.peg, 889227.3.1083_9.peg, 889227.3.1734_7.peg, 889227.3.847_7.peg, CJE28_RS07675, CJE28_RS04330, 889227.3.851_5_4.peg, 889227.3.848_6.peg

Subsystem: Histidine metabolism